Polycyclic aromatic hydrocarbon degradation in Escherichia coli O139:H28 (strain E24377A / ETEC)
Subsystem of Path2Models BMID000000141502, a genome-scale metabolic model of Escherichia coli O139:H28 (strain E24377A / ETEC). It holds 1 reaction.
The model assigns no subsystems; reactions are grouped by the KEGG pathway of their KEGG reaction, so a group may be only a fragment of its pathway. Arrows are two-way because the pipeline did not curate directions.

1. Protocatechuate:oxygen 3,4-oxidoreductase (decyclizing), EC 1.13.11.3
   2 H(+) + 3-carboxy-cis,cis-muconate(3-) <-> 3,4-dihydroxybenzoate + dioxygen  (intracellular)